Pathway: Metabolic pathways - Corynebacterium pseudotuberculosis 1002 (part 3 of 5)
KEGG pathway cpk01100
Organism: Corynebacterium pseudotuberculosis 1002 (Prokaryotes > Bacteria > Actinomycetota > Corynebacterium)
Genes are placed on KEGG's reference pathway by orthology. The organism may not use every step.

[Propanoyl-CoA metabolism, propanoyl-CoA => succinyl-CoA (module M00741, complete in this genome)]
(1) Propanoyl-CoA <=> (S)-Methylmalonyl-CoA. ATP + Propanoyl-CoA + HCO3- <=> ADP + Orthophosphate + (S)-Methylmalonyl-CoA (R01859, EC 6.4.1.3). Catalysed by acetyl-CoA/propionyl-CoA/long-chain acyl-CoA carboxylase, biotin carboxylase, biotin carboxyl carrier protein: CP1002_02420; propionyl-CoA/long-chain acyl-CoA carboxylase carboxyl transferase subunit: CP1002_02465, CP1002_02470; acyl-CoA carboxylase epsilon subunit: CP1002_02460.
(2) (S)-Methylmalonyl-CoA <=> (R)-Methylmalonyl-CoA. (R)-Methylmalonyl-CoA <=> (S)-Methylmalonyl-CoA (R02765, EC 5.1.99.1). Catalysed by methylmalonyl-CoA/ethylmalonyl-CoA epimerase: mce (CP1002_08840).
(3) (R)-Methylmalonyl-CoA <=> Succinyl-CoA (R00833, EC 5.4.99.2). Catalysed by methylmalonyl-CoA mutase: CP1002_07760, scpA (CP1002_07765).

[Betaine biosynthesis, choline => betaine (module M00555, complete in this genome)]
(1) Choline <=> Betaine aldehyde. Choline + Acceptor <=> Betaine aldehyde + Reduced acceptor (R01025, EC 1.1.99.1). Catalysed by choline dehydrogenase: betA (CP1002_04115).
(2) Betaine aldehyde <=> Betaine. Betaine aldehyde + NAD+ + H2O <=> Betaine + NADH + 2 H+ (R02565, EC 1.2.1.8). Catalysed by betaine-aldehyde dehydrogenase: CP1002_04125. Alternatively: Betaine aldehyde + NADP+ + H2O <=> Betaine + NADPH + 2 H+ (R02566, EC 1.2.1.8). Catalysed by betaine-aldehyde dehydrogenase: CP1002_04125.

[Arginine biosynthesis, ornithine => arginine (module M00844, complete in this genome)]
(1) Carbamoyl phosphate + L-Ornithine <=> L-Citrulline. Carbamoyl phosphate + L-Ornithine <=> Orthophosphate + L-Citrulline (R01398, EC 2.1.3.3). Catalysed by ornithine carbamoyltransferase: argF (CP1002_08350).
(2) L-Citrulline + L-Aspartate <=> N-(L-Arginino)succinate. ATP + L-Citrulline + L-Aspartate <=> AMP + Diphosphate + N-(L-Arginino)succinate (R01954, EC 6.3.4.5). Catalysed by argininosuccinate synthase: CP1002_08340.
(3) N-(L-Arginino)succinate <=> L-Arginine + Fumarate. N-(L-Arginino)succinate <=> Fumarate + L-Arginine (R01086, EC 4.3.2.1). Catalysed by argininosuccinate lyase: argH (CP1002_08335).

[GDP-Man biosynthesis, Fru-6P => GDP-Man (module M01000, complete in this genome)]
(1) D-Fructose 6-phosphate <=> D-Mannose 6-phosphate. D-Mannose 6-phosphate <=> D-Fructose 6-phosphate (R00772, EC 5.3.1.8). Catalysed by mannose-6-phosphate isomerase: manA (CP1002_02570).
(2) D-Mannose 6-phosphate <=> D-Mannose 1-phosphate (R01818, EC 5.4.2.8). Catalysed by phosphomannomutase: CP1002_00850, CP1002_02390, CP1002_02560.
(3) D-Mannose 1-phosphate <=> GDP-mannose. GTP + D-Mannose 1-phosphate <=> Diphosphate + GDP-mannose (R00885, EC 2.7.7.13). Catalysed by mannose-1-phosphate guanylyltransferase: CP1002_02535.

[Cysteine biosynthesis, serine => cysteine (module M00021, complete in this genome)]
(1) L-Serine <=> O-Acetyl-L-serine. L-Serine + Acetyl-CoA <=> O-Acetyl-L-serine + CoA (R00586, EC 2.3.1.30). Catalysed by serine O-acetyltransferase: cysE (CP1002_04560).
(2) O-Acetyl-L-serine + Hydrogen sulfide <=> L-Cysteine. O-Acetyl-L-serine + Hydrogen sulfide <=> L-Cysteine + Acetate (R00897, EC 2.5.1.47). Catalysed by cysteine synthase: cysK (CP1002_04565).

[Phosphate acetyltransferase-acetate kinase pathway, acetyl-CoA => acetate (module M00579, complete in this genome)]
(1) Acetyl-CoA <=> Acetyl phosphate. Acetyl-CoA + Orthophosphate <=> CoA + Acetyl phosphate (R00230, EC 2.3.1.8). Catalysed by phosphate acetyltransferase: CP1002_03870.
(2) Acetyl phosphate <=> Acetate. ATP + Acetate <=> ADP + Acetyl phosphate (R00315, EC 2.7.2.1). Catalysed by acetate kinase: CP1002_03875.

[Glycogen degradation, glycogen => glucose-6P (module M00855, complete in this genome)]
(1) Starch <=> D-Glucose 1-phosphate. Starch + Orthophosphate <=> Amylose + D-Glucose 1-phosphate (R02111, EC 2.4.1.1). Catalysed by glycogen phosphorylase: CP1002_06350; 4-alpha-glucanotransferase: malQ (CP1002_05405); pullulanase: pulA (CP1002_09600).
(2) D-Glucose 1-phosphate <=> D-Glucose 6-phosphate (R08639, EC 5.4.2.2). Catalysed by phosphoglucomutase: CP1002_04630.

[Tetrahydrofolate biosynthesis, GTP => THF (module M00126, partly present)]
(1) GTP <=> Formamidopyrimidine nucleoside triphosphate. GTP + H2O <=> Formamidopyrimidine nucleoside triphosphate (R00428, EC 3.5.4.16). Catalysed by GTP cyclohydrolase IA: folE (CP1002_04075).
(2) Formamidopyrimidine nucleoside triphosphate <=> 2,5-Diaminopyrimidine nucleoside triphosphate. Formamidopyrimidine nucleoside triphosphate + H2O <=> 2,5-Diaminopyrimidine nucleoside triphosphate + Formate (R05046, EC 3.5.4.16). Catalysed by GTP cyclohydrolase IA: folE.
(3) 2,5-Diaminopyrimidine nucleoside triphosphate <=> 2,5-Diamino-6-(5'-triphosphoryl-3',4'-trihydroxy-2'-oxopentyl)-amino-4-oxopyrimidine (R05048, EC 3.5.4.16). Catalysed by GTP cyclohydrolase IA: folE.
(4) 2,5-Diamino-6-(5'-triphosphoryl-3',4'-trihydroxy-2'-oxopentyl)-amino-4-oxopyrimidine <=> 7,8-Dihydroneopterin 3'-triphosphate. 7,8-Dihydroneopterin 3'-triphosphate + H2O <=> 2,5-Diamino-6-(5'-triphosphoryl-3',4'-trihydroxy-2'-oxopentyl)-amino-4-oxopyrimidine (R04639, EC 3.5.4.16). Catalysed by GTP cyclohydrolase IA: folE.
(5) 7,8-Dihydroneopterin 3'-triphosphate <=> Dihydroneopterin phosphate. Reaction R04638. No gene is listed for this step.
(6) Dihydroneopterin phosphate <=> 7,8-Dihydroneopterin. Reaction R04621. No gene is listed for this step.
(7) 7,8-Dihydroneopterin <=> 6-(Hydroxymethyl)-7,8-dihydropterin. 7,8-Dihydroneopterin <=> Glycolaldehyde + 6-(Hydroxymethyl)-7,8-dihydropterin (R03504, EC 4.1.2.25). Catalysed by 7,8-dihydroneopterin aldolase/epimerase/oxygenase: folB (CP1002_04085).
(8) 6-(Hydroxymethyl)-7,8-dihydropterin <=> 6-Hydroxymethyl-7,8-dihydropterin diphosphate. ATP + 6-(Hydroxymethyl)-7,8-dihydropterin <=> AMP + 6-Hydroxymethyl-7,8-dihydropterin diphosphate (R03503, EC 2.7.6.3). Catalysed by 2-amino-4-hydroxy-6-hydroxymethyldihydropteridine diphosphokinase: folK (CP1002_04090).
(9) From the product of step 7: 6-(Hydroxymethyl)-7,8-dihydropterin <=> Dihydropteroate. 6-(Hydroxymethyl)-7,8-dihydropterin + 4-Aminobenzoate <=> Dihydropteroate + H2O (R03066, EC 2.5.1.15). Catalysed by dihydropteroate synthase: folP (CP1002_04080), folP (CP1002_09210).
(10) From the product of step 8: 6-Hydroxymethyl-7,8-dihydropterin diphosphate <=> Dihydropteroate. 6-Hydroxymethyl-7,8-dihydropterin diphosphate + 4-Aminobenzoate <=> Diphosphate + Dihydropteroate (R03067, EC 2.5.1.15). Catalysed by dihydropteroate synthase: folP.
(11) Dihydropteroate <=> Dihydrofolate. ATP + Dihydropteroate + L-Glutamate <=> ADP + Orthophosphate + Dihydrofolate (R02237, EC 6.3.2.12, 6.3.2.17). Catalysed by dihydrofolate synthase / folylpolyglutamate synthase: CP1002_05125.
(12) Dihydrofolate <=> Tetrahydrofolate. Tetrahydrofolate + NAD+ <=> Dihydrofolate + NADH + H+ (R00936, EC 1.5.1.3). Catalysed by dihydrofolate reductase: CP1002_09955. Alternatively: Tetrahydrofolate + NADP+ <=> Dihydrofolate + NADPH + H+ (R00939, EC 1.5.1.3). Catalysed by dihydrofolate reductase: CP1002_09955.

[Cobalamin biosynthesis, aerobic, uroporphyrinogen III => precorrin 2 => cobyrinate a,c-diamide (module M00925, partly present)]
(1) Uroporphyrinogen III <=> Precorrin 2. 2 S-Adenosyl-L-methionine + Uroporphyrinogen III <=> 2 S-Adenosyl-L-homocysteine + Precorrin 2 (R03194, EC 2.1.1.107). Catalysed by uroporphyrin-III C-methyltransferase: cobA (CP1002_06655); uroporphyrinogen III methyltransferase / synthase: CP1002_01405.
(2) Precorrin 2 <=> Precorrin 3A. S-Adenosyl-L-methionine + Precorrin 2 <=> S-Adenosyl-L-homocysteine + Precorrin 3A + H+ (R03948, EC 2.1.1.130). Catalysed by precorrin-2 C20-methyltransferase / precorrin-3B C17-methyltransferase: cobJ (CP1002_07985).
(3) Precorrin 3A <=> Precorrin 3B. Precorrin 3A + Oxygen + NADH + H+ <=> Precorrin 3B + NAD+ + H2O (R05217, EC 1.14.13.83). Catalysed by precorrin-3B synthase: CP1002_07995.
(4) Precorrin 3B <=> Precorrin 4. S-Adenosyl-L-methionine + Precorrin 3B <=> S-Adenosyl-L-homocysteine + Precorrin 4 (R05180, EC 2.1.1.131). Catalysed by precorrin-2 C20-methyltransferase / precorrin-3B C17-methyltransferase: cobJ.
(5) Precorrin 4 <=> Precorrin 5. S-Adenosyl-L-methionine + Precorrin 4 <=> S-Adenosyl-L-homocysteine + Precorrin 5 (R05181, EC 2.1.1.133). Catalysed by precorrin-4/cobalt-precorrin-4 C11-methyltransferase: cobM (CP1002_07975).
(6) Precorrin 5 <=> Precorrin 6X. Precorrin 6X + Acetate + S-Adenosyl-L-homocysteine <=> Precorrin 5 + S-Adenosyl-L-methionine + H2O (R05219, EC 2.1.1.152). Catalysed by precorrin-6A synthase: cobF (CP1002_09965).
(7) Precorrin 6X <=> Precorrin 6Y. Precorrin 6Y + NADP+ <=> Precorrin 6X + NADPH + H+ (R05150, EC 1.3.1.54). Catalysed by precorrin-6A/cobalt-precorrin-6A reductase: CP1002_07980.
(8) Precorrin 6Y <=> Precorrin 8X. 2 S-Adenosyl-L-methionine + Precorrin 6Y <=> 2 S-Adenosyl-L-homocysteine + Precorrin 8X + CO2 (R05149, EC 2.1.1.132). Catalysed by precorrin-6B C5,15-methyltransferase / cobalt-precorrin-6B C5,C15-methyltransferase: CP1002_07970.
(9) Precorrin 8X <=> Hydrogenobyrinate (R05177, EC 5.4.99.61). Catalysed by precorrin-8X/cobalt-precorrin-8 methylmutase: CP1002_07990.
(10) Hydrogenobyrinate <=> Hydrogenobyrinate a,c diamide. Hydrogenobyrinate + 2 L-Glutamine + 2 ATP + 2 H2O <=> Hydrogenobyrinate a,c diamide + 2 Orthophosphate + 2 L-Glutamate + 2 ADP (R05224, EC 6.3.5.9). Catalysed by cobyrinic acid a,c-diamide synthase: CP1002_06635.
(11) Hydrogenobyrinate a,c diamide <=> Cob(II)yrinate a,c diamide. Hydrogenobyrinate a,c diamide + Cobalt ion + ATP + H2O <=> Cob(II)yrinate a,c diamide + Orthophosphate + ADP + H+ (R05227, EC 6.6.1.2). Catalysed by cobaltochelatase CobN: cobN (CP1002_08000).

[Valine/isoleucine biosynthesis, pyruvate => valine / 2-oxobutanoate => isoleucine (module M00019, partly present)]
(1) Pyruvate <=> (S)-2-Acetolactate. (S)-2-Acetolactate + CO2 <=> 2 Pyruvate (R00226, EC 2.2.1.6). Catalysed by acetolactate synthase I/III small subunit: ilvN (CP1002_08660).
(2) (S)-2-Acetolactate <=> 3-Hydroxy-3-methyl-2-oxobutanoic acid (R05071, EC 1.1.1.86). Catalysed by ketol-acid reductoisomerase: ilvC (CP1002_08655).
(3) 3-Hydroxy-3-methyl-2-oxobutanoic acid => (R)-2,3-Dihydroxy-3-methylbutanoate. (R)-2,3-Dihydroxy-3-methylbutanoate + NADP+ <=> 3-Hydroxy-3-methyl-2-oxobutanoic acid + NADPH + H+ (R04440, EC 1.1.1.86). Catalysed by ketol-acid reductoisomerase: ilvC.
  Alternative to steps 2-3: (S)-2-Acetolactate => (R)-2,3-Dihydroxy-3-methylbutanoate. (R)-2,3-Dihydroxy-3-methylbutanoate + NADP+ <=> (S)-2-Acetolactate + NADPH + H+ (R04439, EC 1.1.1.86). Catalysed by ketol-acid reductoisomerase: ilvC.
(4) (R)-2,3-Dihydroxy-3-methylbutanoate <=> 3-Methyl-2-oxobutanoic acid. Reaction R04441. No gene is listed for this step.
(5) 3-Methyl-2-oxobutanoic acid <=> L-Valine. L-Valine + 2-Oxoglutarate <=> 3-Methyl-2-oxobutanoic acid + L-Glutamate (R01214, EC 2.6.1.42). Catalysed by branched-chain amino acid aminotransferase: CP1002_05925.
(6) New starting compound: 2-Oxobutanoate <=> (S)-2-Aceto-2-hydroxybutanoate. Pyruvate + 2-Oxobutanoate <=> (S)-2-Aceto-2-hydroxybutanoate + CO2 (R08648, EC 2.2.1.6). Catalysed by acetolactate synthase I/III small subunit: ilvN.
(7) (S)-2-Aceto-2-hydroxybutanoate <=> (R)-3-Hydroxy-3-methyl-2-oxopentanoate (R05069, EC 1.1.1.86). Catalysed by ketol-acid reductoisomerase: ilvC.
(8) (R)-3-Hydroxy-3-methyl-2-oxopentanoate => (R)-2,3-Dihydroxy-3-methylpentanoate. (R)-2,3-Dihydroxy-3-methylpentanoate + NADP+ <=> (R)-3-Hydroxy-3-methyl-2-oxopentanoate + NADPH + H+ (R05068, EC 1.1.1.86). Catalysed by ketol-acid reductoisomerase: ilvC.
(9) (R)-2,3-Dihydroxy-3-methylpentanoate <=> (S)-3-Methyl-2-oxopentanoic acid. Reaction R05070. No gene is listed for this step.
(10) (S)-3-Methyl-2-oxopentanoic acid <=> L-Isoleucine. L-Isoleucine + 2-Oxoglutarate <=> (S)-3-Methyl-2-oxopentanoic acid + L-Glutamate (R02199, EC 2.6.1.42). Catalysed by branched-chain amino acid aminotransferase: CP1002_05925.

[Heme biosynthesis, plants and bacteria, glutamate => heme (module M00121, partly present)]
(1) L-Glutamate <=> L-Glutamyl-tRNA(Glu). tRNA(Glu) + L-Glutamate + ATP <=> L-Glutamyl-tRNA(Glu) + Diphosphate + AMP (R05578, EC 6.1.1.17). Catalysed by glutamyl-tRNA synthetase: CP1002_00715, CP1002_08600.
(2) L-Glutamyl-tRNA(Glu) <=> (S)-4-Amino-5-oxopentanoate. Reaction R04109 (CP1002_01395), as in step 1 of module M00926.
(3) (S)-4-Amino-5-oxopentanoate <=> 5-Aminolevulinate. Reaction R02272 (hemL), as in step 2 of module M00926.
(4) 5-Aminolevulinate <=> Porphobilinogen. Reaction R00036 (hemB), as in step 3 of module M00926.
(5) Porphobilinogen <=> Hydroxymethylbilane. Reaction R00084 (hemC), as in step 4 of module M00926.
(6) Hydroxymethylbilane <=> Uroporphyrinogen III. Reaction R03165 (CP1002_01405), as in step 5 of module M00926.
(7) Uroporphyrinogen III <=> Coproporphyrinogen III. Reaction R03197 (hemE), as in step 6 of module M00926.
(8) Coproporphyrinogen III <=> Protoporphyrinogen IX. Reaction R03220 or R06895. No gene is listed for this step.
(9) Protoporphyrinogen IX <=> Protoporphyrin. Protoporphyrinogen IX + 3 Oxygen <=> Protoporphyrin + 3 Hydrogen peroxide (R03222, EC 1.3.3.4). Catalysed by protoporphyrinogen/coproporphyrinogen III oxidase: CP1002_01430.
(10) Protoporphyrin <=> Heme. Protoporphyrin + Fe2+ <=> Heme + 2 H+ (R00310, EC 4.98.1.1). Catalysed by protoporphyrin/coproporphyrin ferrochelatase: CP1002_07725.

[Riboflavin biosynthesis, plants and bacteria, GTP => riboflavin/FMN/FAD (module M00125, partly present)]
(1) GTP <=> 2,5-Diamino-6-(5-phospho-D-ribosylamino)pyrimidin-4(3H)-one. GTP + 4 H2O <=> Formate + 2,5-Diamino-6-(5-phospho-D-ribosylamino)pyrimidin-4(3H)-one + 2 Orthophosphate (R00425, EC 3.5.4.25). Catalysed by 3,4-dihydroxy 2-butanone 4-phosphate synthase / GTP cyclohydrolase II: CP1002_07525.
(2) 2,5-Diamino-6-(5-phospho-D-ribosylamino)pyrimidin-4(3H)-one <=> 5-Amino-6-(5'-phosphoribosylamino)uracil. 2,5-Diamino-6-(5-phospho-D-ribosylamino)pyrimidin-4(3H)-one + H2O <=> 5-Amino-6-(5'-phosphoribosylamino)uracil + Ammonia (R03459, EC 3.5.4.26). Catalysed by diaminohydroxyphosphoribosylaminopyrimidine deaminase / 5-amino-6-(5-phosphoribosylamino)uracil reductase: ribD (CP1002_07515).
(3) 5-Amino-6-(5'-phosphoribosylamino)uracil <=> 5-Amino-6-(5'-phospho-D-ribitylamino)uracil. 5-Amino-6-(5'-phospho-D-ribitylamino)uracil + NADP+ <=> 5-Amino-6-(5'-phosphoribosylamino)uracil + NADPH + H+ (R03458, EC 1.1.1.193). Catalysed by diaminohydroxyphosphoribosylaminopyrimidine deaminase / 5-amino-6-(5-phosphoribosylamino)uracil reductase: ribD.
(4) 5-Amino-6-(5'-phospho-D-ribitylamino)uracil <=> 5-Amino-6-(1-D-ribitylamino)uracil. Reaction R07280. No gene is listed for this step.
(5) New starting compound: D-Ribulose 5-phosphate <=> L-3,4-Dihydroxybutan-2-one 4-phosphate. D-Ribulose 5-phosphate <=> L-3,4-Dihydroxybutan-2-one 4-phosphate + Formate (R07281, EC 4.1.99.12). Catalysed by 3,4-dihydroxy 2-butanone 4-phosphate synthase / GTP cyclohydrolase II: CP1002_07525.
(6) 5-Amino-6-(1-D-ribitylamino)uracil + L-3,4-Dihydroxybutan-2-one 4-phosphate <=> 6,7-Dimethyl-8-(D-ribityl)lumazine. 5-Amino-6-(1-D-ribitylamino)uracil + L-3,4-Dihydroxybutan-2-one 4-phosphate <=> 6,7-Dimethyl-8-(D-ribityl)lumazine + 2 H2O + Orthophosphate (R04457, EC 2.5.1.78). Catalysed by 6,7-dimethyl-8-ribityllumazine synthase: CP1002_07530.
(7) 6,7-Dimethyl-8-(D-ribityl)lumazine <=> Riboflavin. 2 6,7-Dimethyl-8-(D-ribityl)lumazine <=> Riboflavin + 5-Amino-6-(1-D-ribitylamino)uracil (R00066, EC 2.5.1.9). Catalysed by riboflavin synthase: CP1002_07520.
(8) Riboflavin <=> FMN. ATP + Riboflavin <=> ADP + FMN (R00549, EC 2.7.1.26). Catalysed by riboflavin kinase / FMN adenylyltransferase: CP1002_06725.
(9) FMN <=> FAD. ATP + FMN <=> Diphosphate + FAD (R00161, EC 2.7.7.2). Catalysed by riboflavin kinase / FMN adenylyltransferase: CP1002_06725.

[Menaquinone biosynthesis, chorismate (+ polyprenyl-PP) => menaquinol (module M00116, partly present)]
(1) Chorismate <=> Isochorismate (R01717, EC 5.4.4.2). Catalysed by isochorismate synthase: CP1002_08605.
(2) Isochorismate <=> 2-Succinyl-5-enolpyruvyl-6-hydroxy-3-cyclohexene-1-carboxylate. Isochorismate + 2-Oxoglutarate <=> 2-Succinyl-5-enolpyruvyl-6-hydroxy-3-cyclohexene-1-carboxylate + CO2 (R08165, EC 2.2.1.9). Catalysed by 2-succinyl-5-enolpyruvyl-6-hydroxy-3-cyclohexene-1-carboxylate synthase: CP1002_01525.
(3) 2-Succinyl-5-enolpyruvyl-6-hydroxy-3-cyclohexene-1-carboxylate <=> (1R,6R)-6-Hydroxy-2-succinylcyclohexa-2,4-diene-1-carboxylate. Reaction R08166. No gene is listed for this step.
(4) (1R,6R)-6-Hydroxy-2-succinylcyclohexa-2,4-diene-1-carboxylate <=> 2-Succinylbenzoate. 2-Succinylbenzoate + H2O <=> (1R,6R)-6-Hydroxy-2-succinylcyclohexa-2,4-diene-1-carboxylate (R04031, EC 4.2.1.113). Catalysed by o-succinylbenzoate synthase: CP1002_01520.
(5) 2-Succinylbenzoate <=> 2-Succinylbenzoyl-CoA. ATP + 2-Succinylbenzoate + CoA <=> AMP + Diphosphate + 2-Succinylbenzoyl-CoA (R04030, EC 6.2.1.26). Catalysed by o-succinylbenzoate---CoA ligase: CP1002_01505.
(6) 2-Succinylbenzoyl-CoA <=> 1,4-Dihydroxy-2-naphthoyl-CoA. 2-Succinylbenzoyl-CoA <=> 1,4-Dihydroxy-2-naphthoyl-CoA + H2O (R07263, EC 4.1.3.36). Catalysed by naphthoate synthase: CP1002_01510.
(7) 1,4-Dihydroxy-2-naphthoyl-CoA <=> 1,4-Dihydroxy-2-naphthoate. 1,4-Dihydroxy-2-naphthoyl-CoA + H2O <=> 1,4-Dihydroxy-2-naphthoate + CoA (R07262, EC 3.1.2.28). Catalysed by 1,4-dihydroxy-2-naphthoyl-CoA hydrolase: CP1002_08065.
(8) 1,4-Dihydroxy-2-naphthoate + all-trans-Polyprenyl diphosphate <=> Demethylmenaquinol. all-trans-Polyprenyl diphosphate + 1,4-Dihydroxy-2-naphthoate <=> Demethylmenaquinol + Diphosphate + CO2 (R10757, EC 2.5.1.74). Catalysed by 1,4-dihydroxy-2-naphthoate polyprenyltransferase: CP1002_01500.
(9) Demethylmenaquinol <=> Menaquinol. Demethylmenaquinol + S-Adenosyl-L-methionine <=> Menaquinol + S-Adenosyl-L-homocysteine (R09736, EC 2.1.1.163). Catalysed by demethylmenaquinone methyltransferase / 2-methoxy-6-polyprenyl-1,4-benzoquinol methylase: CP1002_01540.

[Reductive citrate cycle (Arnon-Buchanan cycle) (module M00173, partly present)]
(1) Acetyl-CoA <=> Pyruvate. Reaction R01196 or R10866. No gene is listed for this step.
(2) Pyruvate <=> Phosphoenolpyruvate. Reaction R00199 or R00206. No gene is listed for this step.
(3) Phosphoenolpyruvate <=> Oxaloacetate. Orthophosphate + Oxaloacetate <=> H2O + Phosphoenolpyruvate + CO2 (R00345, EC 4.1.1.31). Catalysed by phosphoenolpyruvate carboxylase: CP1002_07575.
  Alternative to steps 2-3: Pyruvate <=> Oxaloacetate. ATP + Pyruvate + HCO3- <=> ADP + Orthophosphate + Oxaloacetate (R00344, EC 6.4.1.1). Catalysed by pyruvate carboxylase: CP1002_02405.
(4) Oxaloacetate <=> (S)-Malate. Reaction R00342 (CP1002_05115), as in step 10 of module M00009.
(5) (S)-Malate <=> Fumarate. Reaction R01082 (CP1002_09430), as in step 9 of module M00009.
(6) Fumarate <=> Succinate. Reaction R02164 (CP1002_01250, CP1002_01255, CP1002_01245), as in step 8 of module M00009.
(7) Succinate <=> Succinyl-CoA. Reaction R00405. No gene is listed for this step.
(8) Succinyl-CoA <=> 2-Oxoglutarate. Reaction R01197. No gene is listed for this step.
(9) 2-Oxoglutarate <=> Isocitrate. Reaction R00267 (CP1002_02320), as in step 3 of module M00009.
(10) Isocitrate <=> cis-Aconitate. Reaction R01900 (acnA), as in step 2 of module M00009.
(11) cis-Aconitate <=> Citrate. Reaction R01325 (acnA), as in step 2 of module M00009.
(12) Citrate <=> (3S)-Citryl-CoA. Reaction R01322. No gene is listed for this step.
(13) (3S)-Citryl-CoA <=> Oxaloacetate + Acetyl-CoA. Reaction R00354. No gene is listed for this step.

[De novo pyrimidine biosynthesis, glutamine (+ PRPP) => UMP (module M00051, partly present)]
(1) L-Glutamine <=> Carbamoyl phosphate. 2 ATP + L-Glutamine + HCO3- + H2O <=> 2 ADP + Orthophosphate + L-Glutamate + Carbamoyl phosphate (R00575, EC 6.3.5.5). Catalysed by carbamoyl-phosphate synthase large subunit: carB (CP1002_07450); carbamoyl-phosphate synthase small subunit: carA (CP1002_07445).
(2) Carbamoyl phosphate <=> N-Carbamoyl-L-aspartate. Carbamoyl phosphate + L-Aspartate <=> Orthophosphate + N-Carbamoyl-L-aspartate (R01397, EC 2.1.3.2). Catalysed by aspartate carbamoyltransferase catalytic subunit: CP1002_07435.
(3) N-Carbamoyl-L-aspartate <=> (S)-Dihydroorotate. (S)-Dihydroorotate + H2O <=> N-Carbamoyl-L-aspartate (R01993, EC 3.5.2.3). Catalysed by dihydroorotase: CP1002_07440.
(4) (S)-Dihydroorotate <=> Orotate. (S)-Dihydroorotate + Quinone <=> Orotate + Hydroquinone (R01868, EC 1.3.5.2). Catalysed by dihydroorotate dehydrogenase: CP1002_07830.
(5) Orotate + 5-Phospho-alpha-D-ribose 1-diphosphate <=> Orotidine 5'-phosphate. Orotidine 5'-phosphate + Diphosphate <=> Orotate + 5-Phospho-alpha-D-ribose 1-diphosphate (R01870, EC 2.4.2.10). Catalysed by orotate phosphoribosyltransferase: CP1002_03720.
(6) Orotidine 5'-phosphate <=> UMP. Orotidine 5'-phosphate <=> UMP + CO2 (R00965, EC 4.1.1.23). Catalysed by orotidine-5'-phosphate decarboxylase: pyrF (CP1002_07455).

[Fatty acid biosynthesis, initiation (module M00082, partly present)]
(1) Acetyl-CoA <=> Malonyl-CoA. ATP + Acetyl-CoA + HCO3- <=> ADP + Orthophosphate + Malonyl-CoA (R00742, EC 6.4.1.2). Catalysed by acetyl-CoA/propionyl-CoA/long-chain acyl-CoA carboxylase, biotin carboxylase, biotin carboxyl carrier protein: CP1002_02420.
(2) Malonyl-CoA <=> Malonyl-[acyl-carrier protein]. Malonyl-CoA + Acyl-carrier protein <=> CoA + Malonyl-[acyl-carrier protein] (R01626, EC 2.3.1.-). Catalysed by fatty acid synthase, bacteria type: CP1002_04860.
(3) From the substrate of step 1: Acetyl-CoA <=> Acetyl-[acyl-carrier protein]. Acetyl-CoA + Acyl-carrier protein <=> CoA + Acetyl-[acyl-carrier protein] (R01624, EC 2.3.1.-). Catalysed by fatty acid synthase, bacteria type: CP1002_04860.
(4) Acetyl-[acyl-carrier protein] + Malonyl-[acyl-carrier protein] <=> Acetoacetyl-[acp]. Reaction R04355 (CP1002_04860), as in step 1 of module M00083.

[Adenine ribonucleotide degradation, AMP => Urate (module M00958, partly present)]
(1) AMP <=> IMP. Reaction R00181. No gene is listed for this step.
(2) IMP <=> Inosine. IMP + H2O <=> Inosine + Orthophosphate (R01126, EC 3.1.3.5). Catalysed by 5'-nucleotidase: CP1002_05580.
(3) From the substrate of step 1: AMP <=> Adenosine. AMP + H2O <=> Adenosine + Orthophosphate (R00183, EC 3.1.3.5). Catalysed by 5'-nucleotidase: CP1002_05580.
(4) Adenosine <=> Inosine. Adenosine + H2O <=> Inosine + Ammonia (R01560, EC 3.5.4.4). Catalysed by adenosine deaminase: CP1002_02360; purine-nucleoside/S-methyl-5'-thioadenosine phosphorylase / adenosine deaminase: pgeF (CP1002_06140).
(5) Inosine <=> Hypoxanthine. Inosine + Orthophosphate <=> Hypoxanthine + alpha-D-Ribose 1-phosphate (R01863, EC 2.4.2.1). Catalysed by purine-nucleoside phosphorylase: deoD (CP1002_00835); purine-nucleoside/S-methyl-5'-thioadenosine phosphorylase / adenosine deaminase: pgeF.
(6) Hypoxanthine <=> Xanthine. Reaction R01768 or R01769. No gene is listed for this step.
(7) Xanthine <=> Urate. Reaction R02103 or R02107. No gene is listed for this step.

[Tyrosine biosynthesis, chorismate => HPP => tyrosine (module M00025, partly present)]
(1) Chorismate <=> Prephenate (R01715, EC 5.4.99.5). Catalysed by chorismate mutase: CP1002_09910.
(2) Prephenate <=> 3-(4-Hydroxyphenyl)pyruvate. Prephenate + NAD+ <=> 3-(4-Hydroxyphenyl)pyruvate + CO2 + NADH + H+ (R01728, EC 1.3.1.12). Catalysed by prephenate dehydrogenase: CP1002_00685.
(3) 3-(4-Hydroxyphenyl)pyruvate <=> L-Tyrosine. L-Tyrosine + 2-Oxoglutarate <=> 3-(4-Hydroxyphenyl)pyruvate + L-Glutamate (R00734, EC 2.6.1.9). Catalysed by histidinol-phosphate aminotransferase: hisC, CP1002_05630, CP1002_06280.

[Methionine degradation (module M00035, partly present)]
(1) L-Methionine <=> S-Adenosyl-L-methionine. Orthophosphate + Diphosphate + S-Adenosyl-L-methionine <=> ATP + L-Methionine + H2O (R00177, EC 2.5.1.6). Catalysed by S-adenosylmethionine synthetase: CP1002_07485.
(2) S-Adenosyl-L-methionine <=> S-Adenosyl-L-homocysteine. Reaction R04858. No gene is listed for this step.
(3) S-Adenosyl-L-homocysteine <=> L-Homocysteine. S-Adenosyl-L-homocysteine + H2O <=> Adenosine + L-Homocysteine (R00192, EC 3.13.2.1). Catalysed by adenosylhomocysteinase: CP1002_02585.
(4) L-Serine + L-Homocysteine <=> L-Cystathionine. L-Serine + L-Homocysteine <=> L-Cystathionine + H2O (R01290, EC 4.2.1.22). Catalysed by cystathionine beta-synthase: CP1002_10020.

[Pyrimidine ribonucleotide biosynthesis, UMP => UDP/UTP,CDP/CTP (module M00052, partly present)]
(1) UMP <=> UDP. ATP + UMP <=> ADP + UDP (R00158, EC 2.7.4.22). Catalysed by uridylate kinase: CP1002_06540.
(2) UDP <=> UTP. ATP + UDP <=> ADP + UTP (R00156, EC 2.7.4.6). Catalysed by nucleoside-diphosphate kinase: CP1002_05140.
(3) UTP <=> CTP. Reaction R00571 or R00573. No gene is listed for this step.
(4) CTP <=> CDP. ATP + CDP <=> ADP + CTP (R00570, EC 2.7.4.6). Catalysed by nucleoside-diphosphate kinase: CP1002_05140.

[Pantothenate biosynthesis, valine/L-aspartate => pantothenate (module M00119, partly present)]
(1) L-Valine <=> 3-Methyl-2-oxobutanoic acid. Reaction R01214 (CP1002_05925), as in step 5 of module M00019.
(2) 3-Methyl-2-oxobutanoic acid <=> 2-Dehydropantoate. Reaction R01226. No gene is listed for this step.
(3) 2-Dehydropantoate <=> (R)-Pantoate. (R)-Pantoate + NADP+ <=> 2-Dehydropantoate + NADPH + H+ (R02472, EC 1.1.1.169). Catalysed by 2-dehydropantoate 2-reductase: CP1002_09350.
(4) New starting compound: L-Aspartate <=> beta-Alanine. Reaction R00489. No gene is listed for this step.
(5) (R)-Pantoate + beta-Alanine <=> Pantothenate. ATP + (R)-Pantoate + beta-Alanine <=> AMP + Diphosphate + Pantothenate (R02473, EC 6.3.2.1). Catalysed by pantoate--beta-alanine ligase: CP1002_04110.

[Isoleucine biosynthesis, pyruvate => 2-oxobutanoate (module M00535, partly present)]
(1) Pyruvate <=> (R)-2-Methylmalate. Reaction R07399. No gene is listed for this step.
(2) (R)-2-Methylmalate <=> 2-Methylmaleate. (R)-2-Methylmalate <=> 2-Methylmaleate + H2O (R03896, EC 4.2.1.35). Catalysed by 3-isopropylmalate/(R)-2-methylmalate dehydratase large subunit: leuC; 3-isopropylmalate/(R)-2-methylmalate dehydratase small subunit: leuD.
(3) 2-Methylmaleate <=> D-erythro-3-Methylmalate. 2-Methylmaleate + H2O <=> D-erythro-3-Methylmalate (R03898, EC 4.2.1.35). Catalysed by 3-isopropylmalate/(R)-2-methylmalate dehydratase large subunit: leuC; 3-isopropylmalate/(R)-2-methylmalate dehydratase small subunit: leuD.
(4) D-erythro-3-Methylmalate <=> 2-Oxobutanoate. 2-Oxobutanoate + CO2 + NADH + H+ <=> D-erythro-3-Methylmalate + NAD+ (R00994, EC 1.1.1.85). Catalysed by 3-isopropylmalate dehydrogenase: CP1002_08630.

[Trehalose biosynthesis, D-glucose-1P => trehalose (module M00565, partly present)]
(1) D-Glucose 1-phosphate <=> ADP-glucose. ATP + D-Glucose 1-phosphate <=> Diphosphate + ADP-glucose (R00948, EC 2.7.7.27). Catalysed by glucose-1-phosphate adenylyltransferase: glgC (CP1002_09170).
(2) ADP-glucose <=> Amylose. Reaction R02421. No gene is listed for this step.
(3) Amylose <=> Starch (R02110, EC 2.4.1.18). Catalysed by 1,4-alpha-glucan branching enzyme: glgB (CP1002_08825).
(4) Starch <=> Maltodextrin. Starch + n H2O <=> (n+1) Maltodextrin (R11261, EC 3.2.1.68). Catalysed by isoamylase: glgX (CP1002_06250).
(5) Maltodextrin <=> 1-alpha-D-[(1->4)-alpha-D-Glucosyl](n-1)-alpha-D-glucopyranoside. Reaction R01824. No gene is listed for this step.
(6) 1-alpha-D-[(1->4)-alpha-D-Glucosyl](n-1)-alpha-D-glucopyranoside <=> alpha,alpha-Trehalose. Reaction R11256. No gene is listed for this step.

[Acylglycerol degradation (module M00098, partly present)]
(1) Triacylglycerol <=> 1,2-Diacyl-sn-glycerol. Triacylglycerol + H2O <=> 1,2-Diacyl-sn-glycerol + Fatty acid (R02250, EC 3.1.1.3). Catalysed by triacylglycerol lipase: CP1002_00350, CP1002_04335.
(2) 1,2-Diacyl-sn-glycerol <=> 1-Acylglycerol. 1,2-Diacyl-sn-glycerol + H2O <=> 1-Acylglycerol + Fatty acid (R02687, EC 3.1.1.3). Catalysed by triacylglycerol lipase: CP1002_00350, CP1002_04335.
(3) 1-Acylglycerol <=> Glycerol. Reaction R01351. No gene is listed for this step.

[Guanine ribonucleotide degradation, GMP => Urate (module M00959, partly present)]
(1) GMP <=> Guanosine. GMP + H2O <=> Guanosine + Orthophosphate (R01227, EC 3.1.3.5). Catalysed by 5'-nucleotidase: CP1002_05580.
(2) Guanosine <=> Guanine. Guanosine + Orthophosphate <=> Guanine + alpha-D-Ribose 1-phosphate (R02147, EC 2.4.2.1). Catalysed by purine-nucleoside phosphorylase: deoD; purine-nucleoside/S-methyl-5'-thioadenosine phosphorylase / adenosine deaminase: pgeF.
(3) Guanine <=> Xanthine. Reaction R01676. No gene is listed for this step.
(4) Xanthine <=> Urate. Reaction R02103 or R02107. No gene is listed for this step.

[Further reactions]
  Propenoyl-CoA <=> Propanoyl-CoA. Propanoyl-CoA + NADP+ <=> Propenoyl-CoA + NADPH + H+ (R00919, EC 1.3.1.-). Catalysed by acrylyl-CoA reductase (NADPH): CP1002_04930.
  (3S)-Citramalyl-CoA <=> Acetyl-CoA + Pyruvate (R00237, EC 4.1.3.25). Catalysed by (S)-citramalyl-CoA lyase: CP1002_07300.
  (2S)-Ethylmalonyl-CoA <=> (2R)-Ethylmalonyl-CoA (R09979, EC 5.1.99.1). Catalysed by methylmalonyl-CoA/ethylmalonyl-CoA epimerase: mce.
  2-Oxoglutarate <=> L-Glutamate. L-Glutamate + NADP+ + H2O <=> 2-Oxoglutarate + Ammonia + NADPH + H+ (R00248, EC 1.4.1.4). Catalysed by glutamate dehydrogenase (NADP+): CP1002_06380.
  D-Erythrose 4-phosphate + Glycerone phosphate <=> Sedoheptulose 1,7-bisphosphate. Sedoheptulose 1,7-bisphosphate <=> Glycerone phosphate + D-Erythrose 4-phosphate (R01829, EC 4.1.2.13). Catalysed by fructose-bisphosphate aldolase, class II: fbaA.
  5'-Methylthioadenosine <=> S-Methyl-5-thio-D-ribose 1-phosphate. 5'-Methylthioadenosine + Orthophosphate <=> Adenine + S-Methyl-5-thio-D-ribose 1-phosphate (R01402, EC 2.4.2.28). Catalysed by purine-nucleoside/S-methyl-5'-thioadenosine phosphorylase / adenosine deaminase: pgeF.
  Cobalt-sirohydrochlorin <=> Cobalt-factor III. Cobalt-sirohydrochlorin + S-Adenosyl-L-methionine <=> Cobalt-factor III + S-Adenosyl-L-homocysteine (R05808, EC 2.1.1.151). Catalysed by precorrin-2 C20-methyltransferase / precorrin-3B C17-methyltransferase: cobJ.
  Cobalt-precorrin 4 <=> Cobalt-precorrin 5A. Cobalt-precorrin 4 + S-Adenosyl-L-methionine <=> Cobalt-precorrin 5A + S-Adenosyl-L-homocysteine (R05810, EC 2.1.1.271). Catalysed by precorrin-4/cobalt-precorrin-4 C11-methyltransferase: cobM.
  Cobalt-precorrin 6 <=> Cobalt-dihydro-precorrin 6. Cobalt-precorrin 6 + NADH + H+ <=> Cobalt-dihydro-precorrin 6 + NAD+ (R05812, EC 1.3.1.106). Catalysed by precorrin-6A/cobalt-precorrin-6A reductase: CP1002_07980.
  Cobalt-dihydro-precorrin 6 <=> Cobalt-precorrin 7. Cobalt-dihydro-precorrin 6 + S-Adenosyl-L-methionine <=> Cobalt-precorrin 7 + S-Adenosyl-L-homocysteine + CO2 (R07774, EC 2.1.1.196). Catalysed by precorrin-6B C5,15-methyltransferase / cobalt-precorrin-6B C5,C15-methyltransferase: CP1002_07970.
  Cobalt-precorrin 7 <=> Cobalt-precorrin 8. Cobalt-precorrin 7 + S-Adenosyl-L-methionine <=> Cobalt-precorrin 8 + S-Adenosyl-L-homocysteine (R07775, EC 2.1.1.289). Catalysed by precorrin-6B C5,15-methyltransferase / cobalt-precorrin-6B C5,C15-methyltransferase: CP1002_07970.
  Cobalt-precorrin 8 <=> Cobyrinate (R05814, EC 5.4.99.60). Catalysed by precorrin-8X/cobalt-precorrin-8 methylmutase: CP1002_07990.
